Fatty acid oxidation in Acinetobacter baumannii MDR TJ
Subsystem of AGORA2 Acinetobacter baumannii MDR TJ, a genome-scale metabolic model of Acinetobacter baumannii MDR TJ, version 2.01. It holds 8 reactions and 11 genes.

- Acetyl-CoA + Butanoyl-CoA ⇌ 3-Oxohexanoyl-CoA + CoA in the cytosol. acetyl-CoA C-acyltransferase (butanoyl-CoA) (r) (EC 2.3.1.16), encoded by (ABTJ_RS03020 or ABTJ_RS09555 or ABTJ_RS02975 or ABTJ_RS07325 or ABTJ_RS17150) or (ABTJ_RS08600 or ABTJ_RS11430 or ABTJ_RS03020 or ABTJ_RS17150 or ABTJ_RS07325 or ABTJ_RS02975 or ABTJ_RS08405 or ABTJ_RS09555). MetaNetX MNXR343.
- Acetyl-CoA + Hexanoyl-CoA (n-C6:0CoA) ⇌ 3-Oxooctanoyl-CoA + CoA in the cytosol. acetyl-CoA C-acyltransferase (hexanoyl-CoA) (r) (EC 2.3.1.16), encoded by ABTJ_RS02975 or ABTJ_RS17150 or ABTJ_RS07325 or ABTJ_RS03020 or ABTJ_RS09555. MetaNetX MNXR344.
- Acetyl-CoA + Octanoyl-CoA (n-C8:0CoA) ⇌ 3-Oxodecanoyl-CoA + CoA in the cytosol. acetyl-CoA C-acyltransferase (octanoyl-CoA) (r) (EC 2.3.1.16), encoded by ABTJ_RS09555 or ABTJ_RS03020 or ABTJ_RS17150 or ABTJ_RS07325 or ABTJ_RS02975. MetaNetX MNXR345.
- Acetyl-CoA + Decanoyl-CoA (n-C10:0CoA) ⇌ 3-Oxododecanoyl-CoA + CoA in the cytosol. acetyl-CoA C-acyltransferase (decanoyl-CoA) (r) (EC 2.3.1.16), encoded by ABTJ_RS02975 or ABTJ_RS07325 or ABTJ_RS17150 or ABTJ_RS03020 or ABTJ_RS09555. MetaNetX MNXR346.
- Acetyl-CoA + Dodecanoyl-CoA (n-C12:0CoA) ⇌ 3-Oxotetradecanoyl-CoA + CoA in the cytosol. acetyl-CoA C-acyltransferase (dodecanoyl-CoA) (r) (EC 2.3.1.16), encoded by ABTJ_RS03020 or ABTJ_RS09555 or ABTJ_RS02975 or ABTJ_RS07325 or ABTJ_RS17150. MetaNetX MNXR347.
- Acetyl-CoA + Tetradecanoyl-CoA (n-C14:0CoA) ⇌ 3-oxopalmitoyl-CoA(4-) + CoA in the cytosol. acetyl-CoA C-acyltransferase (tetradecanoyl-CoA) (r) (EC 2.3.1.16), encoded by ABTJ_RS02975 or ABTJ_RS07325 or ABTJ_RS17150 or ABTJ_RS09555 or ABTJ_RS03020. MetaNetX MNXR348.
- acyl carrier protein + Acetyl-CoA ⇌ Acetyl-ACP + CoA in the cytosol. Acetyl Coenzyme A Acp Transacylase (EC 2.3.1.38), encoded by ABTJ_RS12415 and unknown gene. MetaNetX MNXR35617.
- acyl carrier protein + Malonyl-CoA ⇌ CoA + Malonyl-[acyl-carrier protein] in the cytosol. Malonyl Coenzyme A-Acp Transacylase (EC 2.3.1.85), encoded by ABTJ_RS11060 or ABTJ_RS14785. MetaNetX MNXR35619.

Genes: ABTJ_RS03020, ABTJ_RS09555, ABTJ_RS02975, ABTJ_RS07325, ABTJ_RS17150, ABTJ_RS08600, ABTJ_RS11430, ABTJ_RS08405, ABTJ_RS12415, ABTJ_RS11060, ABTJ_RS14785